Cardiolipin Biosynthesis CL(20:2(11Z,14Z)/20:3(11Z,14Z,17Z)/22:6(4Z,7Z,10Z,13Z,16Z,19Z)/20:3(11Z,14Z,17Z)) (PW250344)

Organism: Homo sapiens
Category: Metabolic

Summary:
Cardiolipin (CL) is an important component of the inner mitochondrial membrane where it constitutes about 20% of the total lipid composition. It is essential for the optimal function of numerous enzymes that are involved in mitochondrial energy metabolism (Wikipedia). Cardiolipin biosynthesis occurs mainly in the mitochondria, but there also exists an alternative synthesis route for CDP-diacylglycerol that takes place in the endoplasmic reticulum. This second route may supplement this pathway. All membrane-localized enzymes are coloured dark green in the image. First, dihydroxyacetone phosphate (or glycerone phosphate) from glycolysis is used by the cytosolic enzyme glycerol-3-phosphate dehydrogenase [NAD(+)] to synthesize sn-glycerol 3-phosphate. Second, the mitochondrial outer membrane enzyme glycerol-3-phosphate acyltransferase esterifies an acyl-group to the sn-1 position of sn-glycerol 3-phosphate to form 1-acyl-sn-glycerol 3-phosphate (lysophosphatidic acid or LPA). Third, the enzyme 1-acyl-sn-glycerol-3-phosphate acyltransferase converts LPA into phosphatidic acid (PA or 1,2-diacyl-sn-glycerol 3-phosphate) by esterifying an acyl-group to the sn-2 position of the glycerol backbone. PA is then transferred to the inner mitochondrial membrane to continue cardiolipin synthesis. Fourth, magnesium-dependent phosphatidate cytidylyltransferase catalyzes the conversion of PA into CDP-diacylglycerol. Fifth, CDP-diacylglycerol--glycerol-3-phosphate 3-phosphatidyltransferase synthesizes phosphatidylglycerophosphate (PGP). Sixth, phosphatidylglycerophosphatase and protein-tyrosine phosphatase dephosphorylates PGP to form phosphatidylglycerol (PG). Last, cardiolipin synthase catalyzes the synthesis of cardiolipin by transferring a phosphatidyl group from a second CDP-diacylglycerol to PG. It requires a divalent metal cation cofactor.

Reactions among these elements:
1. Dihydroxyacetone phosphate + NADH => Glycerol 3-phosphate + NAD; enzyme: Glycerol-3-phosphate dehydrogenase [NAD(+)], cytoplasmic (GPD1)
2. Eicosadienoyl-CoA + Glycerol 3-phosphate => Coenzyme A + LysoPA(20:2(11Z,14Z)/0:0); enzyme: Glycerol-3-phosphate acyltransferase (GPAM)

Proteins:
Glycerol-3-phosphate dehydrogenase [NAD(+)], cytoplasmic (GPD1, P21695); 1-Acyl-sn-glycerol-3-phosphate acyltransferase epsilon (AGPAT5, Q9NUQ2); Phosphatidate cytidylyltransferase 2 (CDS2, O95674); CDP-diacylglycerol--glycerol-3-phosphate 3-phosphatidyltransferase, mitochondrial (PGS1, Q32NB8); Phosphatidylglycerophosphatase and protein-tyrosine phosphatase 1 (PTPMT1, Q8WUK0); Cardiolipin synthase (CRLS1, Q9UJA2); Glycerol-3-phosphate acyltransferase

Genes in the diagram:
GPAM

Metabolites:
Coenzyme A; Cytidine monophosphate; Cytidine triphosphate; Dihydroxyacetone phosphate; Eicosadienoyl-CoA; Eicosatrienoyl-CoA; Glycerol 3-phosphate; Hydrogen Ion; LysoPA(20:2(11Z,14Z)/0:0); NAD; NADH; PG(16:0/16:0); Phosphate; Pyrophosphate; Water

References:
PMID 16678169, PMID 21173190, PMID 22409430, PMID 16460752